A KEGG organism pathway
Organism: Ralstonia solanacearum CFBP2957 (Prokaryotes > Bacteria > Betaproteobacteria > Ralstonia)
Projected from a reference pathway through KEGG orthologs, so not all of it need apply to this organism.

Genes:
* ppiA (RCFBP_20268): peptidyl-prolyl cis-trans isomerase A (rotamase A) [K03767; EC 5.2.1.8]

The pathway described above: Viral life cycle - HIV-1 - Ralstonia solanacearum CFBP2957
KEGG pathway rsc03250
Class: Genetic Information Processing > Information processing in viruses
